SRR9220304.asm1 (Gibbons-Lab/2021_microbiome_course_data): Fatty Acid Metabolism
Organism: an organism or community that the file does not name
66 reactions and 12 genes.
The model file names no subsystems; reactions are grouped by the subsystem or pathway that their identifiers have in BiGG, VMH, KEGG or MetaCyc, so a group may be only a fragment of its pathway.

1. 3 hydroxyacyl CoA dehydratase  3 hydroxyheptanoyl CoA
   H2O + Hep 2 enoyl CoA <=> 3 Hydroxyheptanoyl CoA  (cytosol)
   Genes: k141_37_72

2. 3 hydroxyacyl CoA dehydrogenase   3 oxoheptaryl CoA
   3 Hydroxyheptanoyl CoA + NAD+ => 3 oxoheptanoyl CoA + H+ + NADH  (cytosol)
   Genes: k141_37_72

3. 3 hydroxyacyl CoA dehydratase  3 hydroxynonanoyl CoA
   H2O + Nona 2 enoyl CoA <=> 3 Hydroxynonanoyl CoA  (cytosol)
   Genes: k141_37_72

4. 3 hydroxyacyl CoA dehydrogenase  3 oxononaryl CoA
   3 Hydroxynonanoyl CoA + NAD+ => 3 Oxononanoyl CoA + H+ + NADH  (cytosol)
   Genes: k141_37_72

5. 3 hydroxyacyl CoA dehydratase  3 hydroxyphenyldecanoyl CoA
   H2O + Phenyl deca 2 enoyl CoA <=> 3 Hydroxyphenyldecanoyl CoA  (cytosol)
   Genes: k141_37_72

6. 3 hydroxyacyl CoA dehydrogenase  3 oxophenydecanoyl CoA
   3 Hydroxyphenyldecanoyl CoA + NAD+ => 3 Oxophenyldecanoyl CoA + H+ + NADH  (cytosol)
   Genes: k141_37_72

7. 3 hydroxyacyl CoA dehydratase  3 hydroxyphenylnonanoyl CoA
   H2O + Phenyl nona 2 enoyl CoA <=> 3 Hydroxyphenylnonanoyl CoA  (cytosol)
   Genes: k141_37_72

8. 3 hydroxyacyl CoA dehydrogenase  3 oxophenynonanoyl CoA
   3 Hydroxyphenylnonanoyl CoA + NAD+ => 3 Oxophenylnonanoyl CoA + H+ + NADH  (cytosol)
   Genes: k141_37_72

9. 3 hydroxyacyl CoA dehydratase  3 hydroxyphenyloctanoyl CoA
   H2O + Phenyl octa 2 enoyl CoA <=> 3 Hydroxyphenyloctanoyl CoA  (cytosol)
   Genes: k141_37_72

10. 3 hydroxyacyl CoA dehydrogenase  3 oxophenyoctanoyl CoA
   3 Hydroxyphenyloctanoyl CoA + NAD+ => 3 Oxophenyloctanoyl CoA + H+ + NADH  (cytosol)
   Genes: k141_37_72

11. 3 hydroxyacyl CoA dehydratase  3 hydroxyphenylheptanoyl CoA
   H2O + Phenyl hepta 2 enoyl CoA <=> 3 Hydroxyphenylheptanoyl CoA  (cytosol)
   Genes: k141_37_72

12. 3 hydroxyacyl CoA dehydrogenase  3 oxophenyheptanoyl CoA
   3 Hydroxyphenylheptanoyl CoA + NAD+ => 3 Oxophenylheptanoyl CoA + H+ + NADH  (cytosol)
   Genes: k141_37_72

13. 3 hydroxyacyl CoA dehydratase  3 hydroxyphenylhexanoyl CoA
   H2O + Phenyl hexa 2 enoyl CoA <=> 3 Hydroxyphenylhexanoyl CoA  (cytosol)
   Genes: k141_37_72

14. 3 hydroxyacyl CoA dehydrogenase  3 oxophenyhexanoyl CoA
   3 Hydroxyphenylhexanoyl CoA + NAD+ => 3 Oxophenylhexanoyl CoA + H+ + NADH  (cytosol)
   Genes: k141_37_72

15. 3 hydroxyacyl CoA dehydratase  3 hydroxyphenylpentanoyl CoA
   H2O + Phenyl pent 2 enoyl CoA <=> 3 Hydroxyphenylpentanoyl CoA  (cytosol)
   Genes: k141_37_72

16. 3 hydroxyacyl CoA dehydrogenase  3 oxophenypentanoyl CoA
   3 Hydroxyphenylpentanoyl CoA + NAD+ => 3 Oxophenylpentanoyl CoA + H+ + NADH  (cytosol)
   Genes: k141_37_72

17. 3 hydroxyacyl CoA dehydratase  3 hydroxyphenylbutyryl CoA
   H2O + 4 Phenyl but 2 enoyl CoA <=> 3 Hydroxyphenylbutanoyl CoA  (cytosol)
   Genes: k141_37_72

18. 3 hydroxyacyl CoA dehydrogenase  3 oxophenybutyryl CoA
   3 Hydroxyphenylbutanoyl CoA + NAD+ => 3 Oxophenylbutanoyl CoA + H+ + NADH  (cytosol)
   Genes: k141_37_72

19. 3 hydroxyacyl CoA dehydratase  3 hydroxy 6 acetylthiohexanoyl CoA
   6 acetylthiohex 2 enoyl CoA + H2O <=> 3 Hydroxy 6 acetylthiohexanoyl CoA  (cytosol)
   Genes: k141_37_72

20. 3 hydroxyacyl CoA dehydrogenase  3 oxo 6acetylthiohexanoyl CoA
   3 Hydroxy 6 acetylthiohexanoyl CoA + NAD+ => 3 Oxo 6 acetylthiohexanoyl CoA + H+ + NADH  (cytosol)
   Genes: k141_37_72

21. 3 hydroxyacyl CoA dehydratase  3 hydroxy  7Z  tetradecenyl CoA
   S 3 hydroxy 7Z tetradecenyl CoA <=> H2O + Trans cis tetradeca 2 7 dienoyl CoA  (cytosol)
   Genes: k141_37_72

22. Acyl CoA dehydrogenase  cis tetradec 7 enoyl CoA
   FAD + Tetradecenoyl-CoA (n-C14:1CoA) <=> FADH2 + Trans cis tetradeca 2 7 dienoyl CoA  (cytosol)

23. 3 hydroxyacyl CoA dehydratase  3 hydroxy  5Z  dodedecenyl CoA
   S 3 hydroxy 5Z dodedecenyl CoA <=> Trans cis dodedeca 2 5 dienoyl CoA + H2O  (cytosol)
   Genes: k141_37_72

24. Acyl CoA dehydrogenase  cis dodedec 5 enoyl CoA  C121d5
   Cis dodedec 5 enoyl CoA + FAD + H+ <=> Trans cis dodedeca 2 5 dienoyl CoA + FADH2  (cytosol)

25. 3 hydroxyacyl CoA dehydratase  3 hydroxy  5Z  tetradecenyl CoA
   3-hydroxy-(5Z)-dodecenoyl-CoA <=> H2O + Trans cis tetradeca 2 5 dienoyl CoA  (cytosol)
   Genes: k141_37_72

26. 3 hydroxyacyl CoA dehydratase  3 hydroxy  5Z 8Z  tetradec dienyl CoA
   S 3 hydroxy 5Z 8Z tetradecedienyl CoA <=> H2O + Trans cis cis tetradec 2 5 8 trienoyl CoA  (cytosol)
   Genes: k141_37_72

27. 3 hydroxyacyl CoA dehydratase  3 hydroxy  6Z  dodedecenyl CoA
   S 3 hydroxy 6Z dodedecenyl CoA <=> Trans cis dodedec 2 6 dienoyl CoA + H2O  (cytosol)
   Genes: k141_37_72

28. 3 hydroxyacyl CoA dehydratase  3 hydroxy  4Z  decenyl CoA
   3 Hydroxy 4Z decenoyl CoA <=> 2 trans 4 cis decadienoyl CoA + H2O  (cytosol)
   Genes: k141_37_72

29. 2 4 dienoyl CoA reductase
   2 trans 4 cis decadienoyl CoA + H+ + NADPH => Trans-Dec-2-enoyl-CoA + NADP+  (cytosol)
   Genes: k141_73_21

30. Acyl CoA dehydrogenase  4 cis decenoyl CoA
   4 cis decenoyl CoA + FAD + 2 H+ <=> 2 trans 4 cis decadienoyl CoA + FADH2  (cytosol)

31. Linoleoyl-CoA hydrolase (18:2(9Z,12Z)), EC 3.1.2.2
   H2O + Linoleic coenzyme A => CoA + H+ + Linoleic acid (all cis C18:2) n-6  (cytosol)
   Genes: k141_30_6

32. Fatty acid  CoA ligase  tetradecenoate, EC 6.2.1.3
   ATP + CoA + Tetradecenoate (n-C14:1) => AMP + Diphosphate + Tetradecenoyl-CoA (n-C14:1CoA)  (cytosol)
   Genes: k141_29_14 or k141_36_113 or k141_46_162 or k141_74_34 or k141_7_3

33. Fatty acid  CoA ligase  hexanoate
   ATP + CoA + Hexanoate (n-C6:0) => AMP + Hexanoyl-CoA (n-C6:0CoA) + Diphosphate  (cytosol)

34. 3 hydroxyacyl CoA dehydrogenase  3 oxo  7Z  tetradecenyl CoA
   S 3 hydroxy 7Z tetradecenyl CoA + NAD+ => 3 oxo 7Z tetradecenyl CoA + H+ + NADH  (cytosol)
   Genes: k141_37_72

35. Acetyl CoA C acyltransferase  cis dodedec 5 enoyl CoA  C121d5
   3 oxo 7Z tetradecenyl CoA + CoA => Acetyl-CoA + Cis dodedec 5 enoyl CoA  (cytosol)

36. Fatty acid synthase  n C80   lumped reaction, EC 2.3.1.85
   Acetyl-CoA + 8 H+ + 3 Malonyl CoA + 6 NADPH => 3 CO2 + 4 CoA + 2 H2O + 6 NADP+ + Octanoate (n-C8:0)  (cytosol)
   Genes: k141_11_11 or (k141_11_11 and k141_41_27)

37. Fatty acid synthase  n C100, EC 2.3.1.85
   3 H+ + Malonyl CoA + 2 NADPH + Octanoate (n-C8:0) => CO2 + CoA + Decanoate (n-C10:0) + H2O + 2 NADP+  (cytosol)
   Genes: k141_11_11 or (k141_11_11 and k141_41_27)

38. Fatty acid synthase  n C120, EC 2.3.1.85
   Decanoate (n-C10:0) + 3 H+ + Malonyl CoA + 2 NADPH => CO2 + CoA + Dodecanoate (n-C12:0) + H2O + 2 NADP+  (cytosol)
   Genes: k141_11_11 or (k141_11_11 and k141_41_27)

39. Fatty acid synthase  n C140, EC 2.3.1.85
   Dodecanoate (n-C12:0) + 3 H+ + Malonyl CoA + 2 NADPH => CO2 + CoA + H2O + 2 NADP+ + Tetradecanoate (n-C14:0)  (cytosol)
   Genes: k141_11_11 or (k141_11_11 and k141_41_27)

40. Fatty acid oxidation (tetradecanoate)
   ATP + 7 CoA + 6 FAD + 6 H2O + 6 NAD+ + Tetradecanoate (n-C14:0) => 7 Acetyl-CoA + AMP + 6 FADH2 + 6 H+ + 6 NADH + Diphosphate  (cytosol)
   Genes: k141_37_72

41. Fatty acid synthase  n C160, EC 2.3.1.85
   3 H+ + Malonyl CoA + 2 NADPH + Tetradecanoate (n-C14:0) => CO2 + CoA + H2O + Hexadecanoate (n-C16:0) + 2 NADP+  (cytosol)
   Genes: k141_11_11 or (k141_11_11 and k141_41_27)

42. Fatty acid oxidation (n-C16:0)
   ATP + 8 CoA + 7 FAD + 7 H2O + Hexadecanoate (n-C16:0) + 7 NAD+ => 8 Acetyl-CoA + AMP + 7 FADH2 + 7 H+ + 7 NADH + Diphosphate  (cytosol)
   Genes: k141_37_72

43. Fatty acid synthase  n C180, EC 2.3.1.85
   3 H+ + Hexadecanoate (n-C16:0) + Malonyl CoA + 2 NADPH => CO2 + CoA + H2O + 2 NADP+ + Octadecanoate (n-C18:0)  (cytosol)
   Genes: k141_11_11 or (k141_11_11 and k141_41_27)

44. Fatty acid oxidation (octadecanoate)
   ATP + 9 CoA + 8 FAD + 8 H2O + 8 NAD+ + Octadecanoate (n-C18:0) => 9 Acetyl-CoA + AMP + 8 FADH2 + 8 H+ + 8 NADH + Diphosphate  (cytosol)
   Genes: k141_37_72

45. Fatty acid synthase  n C181
   4 H+ + Hexadecanoate (n-C16:0) + Malonyl CoA + 3 NADPH + O2 => CO2 + CoA + 3 H2O + 3 NADP+ + Octadecenoate (n-C18:1)  (cytosol)
   Genes: k141_11_11 and k141_41_27

46. FAO10
   ATP + 9 CoA + 7 FAD + 8 H2O + 8 NAD+ + Octadecenoate (n-C18:1) => 9 Acetyl-CoA + AMP + 7 FADH2 + 8 H+ + 8 NADH + Diphosphate  (cytosol)
   Genes: k141_37_72

47. Fatty acid synthase  n C161
   4 H+ + Malonyl CoA + 3 NADPH + O2 + Tetradecanoate (n-C14:0) => CO2 + CoA + 3 H2O + Hexadecenoate (n-C16:1) + 3 NADP+  (cytosol)
   Genes: k141_11_11 and k141_41_27

48. FAO11
   ATP + 8 CoA + 6 FAD + 7 H2O + Hexadecenoate (n-C16:1) + 7 NAD+ => 8 Acetyl-CoA + AMP + 6 FADH2 + 7 H+ + 7 NADH + Diphosphate  (cytosol)
   Genes: k141_37_72

49. Long-Chain-Fatty-Acid Coenzyme A Ligase
   ATP + CoA + Dodecanoate (n-C12:0) => AMP + Dodecanoyl-CoA (n-C12:0CoA) + Diphosphate  (cytosol)
   Genes: k141_29_14 or k141_36_113 or k141_46_162 or k141_74_34 or k141_7_3

50. 3 hydroxyacyl CoA dehydrogenase  3 oxo  5Z  dodedecenyl CoA
   S 3 hydroxy 5Z dodedecenyl CoA + NAD+ => 3 oxo 5Z dodedecenyl CoA + H+ + NADH  (cytosol)
   Genes: k141_37_72

51. Acetyl CoA C acyltransferase  cis dec 3 enoyl CoA  C101d3
   3 oxo 5Z dodedecenyl CoA + CoA => Acetyl-CoA + 1-decanoyl-CoA  (cytosol)

52. Decenyl coa cis trans isomerization  cis dec 3 enoyl CoA
   1-decanoyl-CoA => Trans-Dec-2-enoyl-CoA + H+  (cytosol)
   Genes: k141_37_72

53. 3 hydroxyacyl CoA dehydrogenase  3 oxo  5Z  tetradecenyl CoA
   3-hydroxy-(5Z)-dodecenoyl-CoA + NAD+ => 3 oxo 5Z tetradecenyl CoA + H+ + NADH  (cytosol)
   Genes: k141_37_72

54. 3 hydroxyacyl CoA dehydrogenase  3 oxo  5Z 8Z  tetradec dienyl CoA
   S 3 hydroxy 5Z 8Z tetradecedienyl CoA + NAD+ => 3 oxo 5Z 8Z tetradec dienyl CoA + H+ + NADH  (cytosol)
   Genes: k141_37_72

55. Acetyl CoA C acyltransferase  cis cis dodedec 3 6 dienoyl CoA
   3 oxo 5Z 8Z tetradec dienyl CoA + CoA => Acetyl-CoA + Cis cis dodedec 3 6 dienoyl CoA  (cytosol)

56. Cis trans isomerization  cis trans isomerization  3Z 6Z dodec dienoyl CoA
   Cis cis dodedec 3 6 dienoyl CoA => Trans cis dodedec 2 6 dienoyl CoA  (cytosol)
   Genes: k141_37_72

57. 3 hydroxyacyl CoA dehydrogenase  3 oxo  6Z  dodedecenyl CoA
   S 3 hydroxy 6Z dodedecenyl CoA + NAD+ => 3 oxo 6Z dodedecenyl CoA + H+ + NADH  (cytosol)
   Genes: k141_37_72

58. Acetyl CoA C acyltransferase  4 cis decenoyl CoA
   3 oxo 6Z dodedecenyl CoA + CoA => Acetyl-CoA + 4 cis decenoyl CoA  (cytosol)

59. 3 hydroxyacyl CoA dehydrogenase  3 oxo  4Z  decenyl CoA
   3 Hydroxy 4Z decenoyl CoA + NAD+ => 3 oxo 4Z decenoyl CoA + H+ + NADH  (cytosol)
   Genes: k141_37_72

60. Palmitoyl Coenzyme A Hydrolase
   H2O + Vaccenyl coenzyme A => CoA + H+ + Vaccenic acid  (cytosol)
   Genes: k141_30_6

61. Malonyl-CoA Decarboxylase cytoplasmic, EC 4.1.1.9
   H+ + Malonyl CoA => Acetyl-CoA + CO2  (cytosol)
   Genes: k141_11_12 and k141_11_13

62. PLCD
   H2O + Phosphatidyl 1D myo inositol => 1,2-Diacyl-sn-glycerol (dihexadecanoyl, n-C16:0) + H+ + 1D-myo-Inositol 1-phosphate  (cytosol)

63. Fatty acid CoA thioesterase  pentanoate
   H2O + Pentanoyl-CoA => CoA + H+ + Pentanoate  (cytosol)
   Genes: k141_30_6

64. Fatty acid  CoA ligase  pentanoate
   ATP + CoA + Pentanoate => AMP + Diphosphate + Pentanoyl-CoA  (cytosol)

65. Fatty acid CoA thioesterase  heptanoate
   H2O + Heptanoyl-COA => CoA + H+ + Heptanoate  (cytosol)
   Genes: k141_30_6

66. Acyl-CoA synthetase (7:0)
   ATP + CoA + Heptanoate => AMP + Heptanoyl-COA + Diphosphate  (cytosol)
   Genes: k141_46_162 or k141_7_3